Biosynthesis of amino acids - Chrysemys picta (western painted turtle)
KEGG pathway cpic01230
Organism: Chrysemys picta (western painted turtle) (Eukaryotes > Animals > Reptiles > Testudines)
Genes are placed on KEGG's reference pathway by orthology. The organism may not use every step.
Class: Pathway map

This map presents a modular architecture of the biosynthesis pathways of twenty amino acids, which may be viewed as consisting of the core part and its extensions. The core part is the KEGG module for conversion of three-carbon compounds from glyceraldehyde-3P to pyruvate, together with the pathways around serine and glycine. This KEGG module is the most conserved one in the KEGG MODULE database and is found in almost all the completely sequenced genomes. The extensions are the pathways containing the reaction modules RM001, RM033, RM032, and RM002 for biosynthesis of branched-chain amino acids (left) and basic amino acids (bottom), and the pathways for biosynthesis of histidine and aromatic amino acids (top right). It is interesting to note that the so-called essential amino acids that cannot be synthesized in human and other organisms generally appear in these extensions. Furthermore, the bottom extension of basic amino acids appears to be most divergent containing multiple pathways for lysine biosynthesis and multiple gene sets for arginine biosynthesis.

Glycolysis, core module involving three-carbon compounds (module M00002, complete in this genome):
1. Glycerone phosphate <=> D-Glyceraldehyde 3-phosphate. D-Glyceraldehyde 3-phosphate <=> Glycerone phosphate (R01015, EC 5.3.1.1). Catalysed by triosephosphate isomerase (TIM): TPI1 (101939241).
2. D-Glyceraldehyde 3-phosphate <=> 3-Phospho-D-glyceroyl phosphate. D-Glyceraldehyde 3-phosphate + Orthophosphate + NAD+ <=> 3-Phospho-D-glyceroyl phosphate + NADH + H+ (R01061, EC 1.2.1.12). Catalysed by glyceraldehyde 3-phosphate dehydrogenase (phosphorylating): GAPDH (101938370).
3. 3-Phospho-D-glyceroyl phosphate <=> 3-Phospho-D-glycerate. ATP + 3-Phospho-D-glycerate <=> ADP + 3-Phospho-D-glyceroyl phosphate (R01512, EC 2.7.2.3). Catalysed by phosphoglycerate kinase: PGK1 (101945923).
4. 3-Phospho-D-glycerate <=> 2-Phospho-D-glycerate. 2-Phospho-D-glycerate <=> 3-Phospho-D-glycerate (R01518, EC 5.4.2.11). Catalysed by 2,3-bisphosphoglycerate-dependent phosphoglycerate mutase: PGAM1 (101931095), PGAM2 (101933410).
5. 2-Phospho-D-glycerate <=> Phosphoenolpyruvate. 2-Phospho-D-glycerate <=> Phosphoenolpyruvate + H2O (R00658, EC 4.2.1.11). Catalysed by enolase 1/2/3: ENO1 (101936895), ENO2 (101940003), ENO3 (101947120); enolase 4: ENO4 (101933291).
6. Phosphoenolpyruvate => Pyruvate. ATP + Pyruvate <=> ADP + Phosphoenolpyruvate (R00200, EC 2.7.1.40). Catalysed by pyruvate kinase: PKM (101953167); pyruvate kinase isozymes R/L: PKLR (101940854).

Urea cycle (module M00029, complete in this genome):
1. Ammonia => Carbamoyl phosphate. 2 ATP + Ammonia + CO2 + H2O <=> 2 ADP + Orthophosphate + Carbamoyl phosphate (R00149, EC 6.3.4.16). Catalysed by carbamoyl-phosphate synthase (ammonia): CPS1 (101942404).
2. Carbamoyl phosphate + L-Ornithine => L-Citrulline. Carbamoyl phosphate + L-Ornithine <=> Orthophosphate + L-Citrulline (R01398, EC 2.1.3.3). Catalysed by ornithine carbamoyltransferase: OTC (101953966).
3. L-Citrulline + L-Aspartate => N-(L-Arginino)succinate. ATP + L-Citrulline + L-Aspartate <=> AMP + Diphosphate + N-(L-Arginino)succinate (R01954, EC 6.3.4.5). Catalysed by argininosuccinate synthase: ASS1 (101937917).
4. N-(L-Arginino)succinate => L-Arginine + Fumarate. N-(L-Arginino)succinate <=> Fumarate + L-Arginine (R01086, EC 4.3.2.1). Catalysed by argininosuccinate lyase: ASL (101931340).
5. L-Arginine => L-Ornithine + Urea. L-Arginine + H2O <=> L-Ornithine + Urea (R00551, EC 3.5.3.1). Catalysed by arginase: ARG2 (101950638), ARG1 (101953072).

Pentose phosphate pathway, non-oxidative phase, fructose-6P => ribose-5P (module M00007, complete in this genome):
1. D-Fructose 6-phosphate + D-Glyceraldehyde 3-phosphate <=> D-Erythrose 4-phosphate + D-Xylulose 5-phosphate (R01067, EC 2.2.1.1). Catalysed by transketolase: TKTL1 (101938134), TKT (101950976).
2. D-Erythrose 4-phosphate + D-Fructose 6-phosphate <=> Sedoheptulose 7-phosphate + D-Glyceraldehyde 3-phosphate. Sedoheptulose 7-phosphate + D-Glyceraldehyde 3-phosphate <=> D-Erythrose 4-phosphate + D-Fructose 6-phosphate (R08575, EC 2.2.1.2). Catalysed by transaldolase: TALDO1 (101951049).
3. Sedoheptulose 7-phosphate + D-Glyceraldehyde 3-phosphate <=> D-Ribose 5-phosphate + D-Xylulose 5-phosphate (R01641, EC 2.2.1.1). Catalysed by transketolase: TKTL1, TKT.
4. D-Xylulose 5-phosphate <=> D-Ribulose 5-phosphate. D-Ribulose 5-phosphate <=> D-Xylulose 5-phosphate (R01529, EC 5.1.3.1). Catalysed by ribulose-phosphate 3-epimerase: RPE (101944399).
5. D-Ribulose 5-phosphate <=> D-Ribose 5-phosphate. D-Ribose 5-phosphate <=> D-Ribulose 5-phosphate (R01056, EC 5.3.1.6). Catalysed by ribose 5-phosphate isomerase A: RPIA (101948129).

Citrate cycle, first carbon oxidation, oxaloacetate => 2-oxoglutarate (module M00010, complete in this genome):
1. Oxaloacetate + Acetyl-CoA => Citrate. Citrate + CoA <=> Acetyl-CoA + H2O + Oxaloacetate (R00351, EC 2.3.3.1). Catalysed by citrate synthase: CS (101938248).
2. Citrate => Isocitrate. Citrate <=> cis-Aconitate + H2O (R01325, EC 4.2.1.3). Catalysed by aconitate hydratase: ACO2 (101942297), ACO1 (101952327). Then: Isocitrate <=> cis-Aconitate + H2O (R01900, EC 4.2.1.3). Catalysed by aconitate hydratase: ACO2, ACO1. Alternatively: Citrate <=> Isocitrate (R01324, EC 4.2.1.3). Catalysed by aconitate hydratase: ACO2, ACO1.
3. Isocitrate => 2-Oxoglutarate. Isocitrate + NADP+ <=> Oxalosuccinate + NADPH + H+ (R01899, EC 1.1.1.42). Catalysed by isocitrate dehydrogenase: IDH2 (101934619), IDH1 (101940863). Then: Oxalosuccinate <=> 2-Oxoglutarate + CO2 (R00268, EC 1.1.1.42). Catalysed by isocitrate dehydrogenase: IDH2, IDH1. Alternatively: Isocitrate + NADP+ <=> 2-Oxoglutarate + CO2 + NADPH + H+ (R00267, EC 1.1.1.42). Catalysed by isocitrate dehydrogenase: IDH2, IDH1. Alternatively: Isocitrate + NAD+ <=> 2-Oxoglutarate + CO2 + NADH + H+ (R00709, EC 1.1.1.41). Catalysed by isocitrate dehydrogenase (NAD+): IDH3B (101937934), IDH3G (101944131), IDH3A (101949218), 135973965.

Serine biosynthesis, glycerate-3P => serine (module M00020, complete in this genome):
1. 3-Phospho-D-glycerate <=> 3-Phosphonooxypyruvate. 3-Phospho-D-glycerate + NAD+ <=> 3-Phosphonooxypyruvate + NADH + H+ (R01513, EC 1.1.1.95). Catalysed by D-3-phosphoglycerate dehydrogenase / 2-oxoglutarate reductase: PHGDH (101942602).
2. 3-Phosphonooxypyruvate <=> O-Phospho-L-serine. O-Phospho-L-serine + 2-Oxoglutarate <=> 3-Phosphonooxypyruvate + L-Glutamate (R04173, EC 2.6.1.52). Catalysed by phosphoserine aminotransferase: PSAT1 (101948049).
3. O-Phospho-L-serine => L-Serine. O-Phospho-L-serine + H2O <=> L-Serine + Orthophosphate (R00582, EC 3.1.3.3). Catalysed by phosphoserine phosphatase: PSPH (101934184).

Proline biosynthesis, glutamate => proline (module M00015, complete in this genome):
1. L-Glutamate => L-Glutamyl 5-phosphate. ATP + L-Glutamate <=> ADP + L-Glutamyl 5-phosphate (R00239, EC 2.7.2.11). Catalysed by delta-1-pyrroline-5-carboxylate synthetase: ALDH18A1 (101948019).
2. L-Glutamyl 5-phosphate => L-Glutamate 5-semialdehyde. L-Glutamate 5-semialdehyde + Orthophosphate + NADP+ <=> L-Glutamyl 5-phosphate + NADPH + H+ (R03313, EC 1.2.1.41). Catalysed by delta-1-pyrroline-5-carboxylate synthetase: ALDH18A1.
3. L-Glutamate 5-semialdehyde => (S)-1-Pyrroline-5-carboxylate. L-Glutamate 5-semialdehyde <=> (S)-1-Pyrroline-5-carboxylate + H2O (R03314). Non-enzymatic.
4. (S)-1-Pyrroline-5-carboxylate => L-Proline. L-Proline + NADP+ <=> (S)-1-Pyrroline-5-carboxylate + NADPH + H+ (R01251, EC 1.5.1.2). Catalysed by pyrroline-5-carboxylate reductase: PYCR3 (101933135), PYCR1 (101937957).

Cysteine biosynthesis, homocysteine + serine => cysteine (module M00338, complete in this genome):
1. L-Serine + L-Homocysteine => L-Cystathionine. L-Serine + L-Homocysteine <=> L-Cystathionine + H2O (R01290, EC 4.2.1.22). Catalysed by cystathionine beta-synthase: 101931261, 101934026.
2. L-Cystathionine => L-Cysteine. L-Cystathionine + H2O <=> L-Cysteine + Ammonia + 2-Oxobutanoate (R01001, EC 4.4.1.1). Catalysed by cystathionine gamma-lyase: CTH (101941252).

Further reactions:
  3-Methyl-2-oxobutanoic acid <=> L-Valine. L-Valine + 2-Oxoglutarate <=> 3-Methyl-2-oxobutanoic acid + L-Glutamate (R01214, EC 2.6.1.42). Catalysed by branched-chain amino acid aminotransferase: BCAT1 (101931770).
  (S)-3-Methyl-2-oxopentanoic acid <=> L-Isoleucine. L-Isoleucine + 2-Oxoglutarate <=> (S)-3-Methyl-2-oxopentanoic acid + L-Glutamate (R02199, EC 2.6.1.42). Catalysed by branched-chain amino acid aminotransferase: BCAT1.
  L-Homocysteine => L-Methionine. 5-Methyltetrahydrofolate + L-Homocysteine <=> Tetrahydrofolate + L-Methionine (R00946, EC 2.1.1.13). Catalysed by 5-methyltetrahydrofolate--homocysteine methyltransferase: MTR (101953789).
  L-Glutamate => N-Acetyl-L-glutamate. Acetyl-CoA + L-Glutamate <=> CoA + N-Acetyl-L-glutamate (R00259, EC 2.3.1.1). Catalysed by N-acetylglutamate synthase: NAGS (101951616).
  L-Threonine => 2-Oxobutanoate. L-Threonine <=> 2-Oxobutanoate + Ammonia (R00996, EC 4.3.1.19). Catalysed by threonine dehydratase: 101939460; L-serine/L-threonine ammonia-lyase: 101933173, SDSL (101942570).
  L-Methionine => S-Adenosyl-L-methionine. Orthophosphate + Diphosphate + S-Adenosyl-L-methionine <=> ATP + L-Methionine + H2O (R00177, EC 2.5.1.6). Catalysed by S-adenosylmethionine synthetase: MAT1A (101935087), MAT2A (101940126), MAT2B (101941210), 101944417.
  N-Acetylornithine => L-Ornithine. N-Acetylornithine + H2O <=> Acetate + L-Ornithine (R00669, EC 3.5.1.14). Catalysed by aminoacylase: ACY1 (101950834).
  D-Fructose 6-phosphate <=> D-Fructose 1,6-bisphosphate. ATP + D-Fructose 6-phosphate <=> ADP + D-Fructose 1,6-bisphosphate (R00756, EC 2.7.1.11). Catalysed by 6-phosphofructokinase 1: PFKL (101931604), PFKP (101935728), PFKM (101949044).
  D-Fructose 1,6-bisphosphate <=> D-Glyceraldehyde 3-phosphate. D-Fructose 1,6-bisphosphate <=> Glycerone phosphate + D-Glyceraldehyde 3-phosphate (R01068, EC 4.1.2.13). Catalysed by fructose-bisphosphate aldolase, class I: ALDOB (101938009), ALDOA (101939085), ALDOC (101941029).
  Phenylpyruvate => L-Phenylalanine. L-Phenylalanine + 2-Oxoglutarate <=> Phenylpyruvate + L-Glutamate (R00694, EC 2.6.1.1). Catalysed by aspartate aminotransferase, cytoplasmic: GOT1L1 (101946274), GOT1 (101951211); aspartate aminotransferase, mitochondrial: GOT2 (101953126).
  3-(4-Hydroxyphenyl)pyruvate => L-Tyrosine. L-Tyrosine + 2-Oxoglutarate <=> 3-(4-Hydroxyphenyl)pyruvate + L-Glutamate (R00734, EC 2.6.1.1). Catalysed by aspartate aminotransferase, cytoplasmic: GOT1L1, GOT1; aspartate aminotransferase, mitochondrial: GOT2.
  D-Ribose 5-phosphate => 5-Phospho-alpha-D-ribose 1-diphosphate. ATP + D-Ribose 5-phosphate <=> AMP + 5-Phospho-alpha-D-ribose 1-diphosphate (R01049, EC 2.7.6.1). Catalysed by ribose-phosphate pyrophosphokinase: PRPS1 (101934196), PRPS2 (101946566).
  Pyruvate => Oxaloacetate. ATP + Pyruvate + HCO3- <=> ADP + Orthophosphate + Oxaloacetate (R00344, EC 6.4.1.1). Catalysed by pyruvate carboxylase: PC (101934002).
  L-Aspartate <=> Oxaloacetate. L-Aspartate + 2-Oxoglutarate <=> Oxaloacetate + L-Glutamate (R00355, EC 2.6.1.1). Catalysed by aspartate aminotransferase, cytoplasmic: GOT1L1, GOT1; aspartate aminotransferase, mitochondrial: GOT2.
  L-Aspartate => L-Asparagine. ATP + L-Aspartate + L-Glutamine + H2O <=> AMP + Diphosphate + L-Asparagine + L-Glutamate (R00578, EC 6.3.5.4). Catalysed by asparagine synthase (glutamine-hydrolysing): ASNS (101942480).
  L-Glutamate => L-Glutamine. ATP + L-Glutamate + Ammonia <=> ADP + Orthophosphate + L-Glutamine (R00253, EC 6.3.1.2). Catalysed by glutamine synthetase: GLUL (101939162), 101945891.
  L-Threonine <=> Glycine. L-Threonine <=> Glycine + Acetaldehyde (R00751, EC 4.1.2.48). Catalysed by threonine aldolase: 101954128.
  Glycine <=> L-Serine. 5,10-Methylenetetrahydrofolate + Glycine + H2O <=> Tetrahydrofolate + L-Serine (R00945, EC 2.1.2.1). Catalysed by glycine hydroxymethyltransferase: SHMT2 (101945416), SHMT1 (101948180).
  L-Serine => Pyruvate. L-Serine <=> Pyruvate + Ammonia (R00220, EC 4.3.1.17, 4.3.1.19). Catalysed by threonine dehydratase: 101939460; L-serine/L-threonine ammonia-lyase: 101933173, SDSL.
  2-Oxoglutarate <=> L-Glutamate. L-Alanine + 2-Oxoglutarate <=> Pyruvate + L-Glutamate (R00258, EC 2.6.1.2). Catalysed by alanine transaminase: GPT2 (101935440), GPT (101935632).
  (S)-1-Pyrroline-5-carboxylate => L-Proline. L-Proline + NAD+ <=> (S)-1-Pyrroline-5-carboxylate + NADH + H+ (R01248, EC 1.5.1.2). Catalysed by pyrroline-5-carboxylate reductase: PYCR3, PYCR1.
  L-Phenylalanine => L-Tyrosine. Tetrahydrobiopterin + L-Phenylalanine + Oxygen <=> Dihydrobiopterin + L-Tyrosine + H2O (R01795, EC 1.14.16.1). Catalysed by phenylalanine-4-hydroxylase: PAH (101940050).
  L-Leucine <=> 4-Methyl-2-oxopentanoate. L-Leucine + 2-Oxoglutarate <=> 4-Methyl-2-oxopentanoate + L-Glutamate (R01090, EC 2.6.1.42). Catalysed by branched-chain amino acid aminotransferase: BCAT1.

Modules complete in this genome:
  Serine biosynthesis, glycerate-3P => serine (M00020)
  Urea cycle (M00029)
  Cysteine biosynthesis, homocysteine + serine => cysteine (M00338)
  Citrate cycle, first carbon oxidation, oxaloacetate => 2-oxoglutarate (M00010)
  Glycolysis, core module involving three-carbon compounds (M00002)
  PRPP biosynthesis, ribose-5P => PRPP (M00005)
  Pentose phosphate pathway, non-oxidative phase, fructose-6P => ribose-5P (M00007)
  Proline biosynthesis, glutamate => proline (M00015)
  Arginine biosynthesis, ornithine => arginine (M00844)
